AOryzifermentans (Anna-cell/mimeco): serotonin degradation
Organism: an organism or community that the file does not name
58 reactions and 11 genes.

- H2O + NADP + 2,5-Dioxopentanoate <-> 2 H+ + 2-Oxoglutarate + NADPH in the cytosol. 2,5-dioxopentanoate:NADP+ 5-oxidoreductase (EC 1.2.1.26), encoded by WP_006116615.1 or WP_063353568.1 or WP_089178719.1 or WP_089179393.1 or WP_089179531.1. KEGG R00264; MetaNetX MNXR106443.
- NAD + Ethanol <-> H+ + NADH + Acetaldehyde in the cytosol. Ethanol:NAD+ oxidoreductase (EC 1.1.1.1), encoded by WP_063353251.1 or WP_063354032.1 or WP_089179076.1. KEGG R00754; MetaNetX MNXR95725.
- H2O + NAD + Acetaldehyde -> 2 H+ + NADH + Acetate in the cytosol. Acetaldehyde:NAD+ oxidoreductase (EC 1.2.1.3, 1.1.1.70), encoded by WP_006116615.1 or WP_063353568.1 or WP_089179393.1 or WP_089179402.1 or WP_089179531.1. KEGG R00710; MetaNetX MNXR95749.
- 2 H+ + NADH + beta-Alanine <-> H2O + NAD + 3-Aminopropanal in the cytosol. 3-aminopropanal:NAD+ oxidoreductase (EC 1.2.1.19, 1.5.1.35), encoded by WP_006116615.1 or WP_063353568.1 or WP_089179393.1 or WP_089179402.1 or WP_089179531.1. KEGG R00904; MetaNetX MNXR95748.
- NAD + Glycerol <-> H+ + NADH + D-Glyceraldehyde in the cytosol. Glycerol:NAD+ oxidoreductase (EC 1.1.1.1), encoded by WP_063353251.1 or WP_063354032.1 or WP_089178726.1 or WP_089179076.1. KEGG R01036; MetaNetX MNXR95709.
- H2O + NAD + D-Glyceraldehyde -> 2 H+ + NADH + Glycerate in the cytosol. D-Glyceraldehyde:NAD+ oxidoreductase (EC 1.2.1.3, 1.1.1.70), encoded by WP_006116615.1 or WP_063353568.1 or WP_089179393.1 or WP_089179531.1. KEGG R01752; MetaNetX MNXR100310.
- H2O + NADP + 4-Aminobutanal -> 2 H+ + NADPH + GABA in the cytosol. 4-Aminobutyraldehyde:NAD+ oxidoreductase (EC 1.2.1.3, 1.1.1.70), encoded by WP_006116615.1 or WP_063353568.1 or WP_089179393.1 or WP_089179531.1. KEGG R01986; MetaNetX MNXR94991.
- NAD + Retinol <-> H+ + NADH + Retinal in the cytosol. Retinol:NAD+ oxidoreductase (EC 1.1.1.1), encoded by WP_063353251.1 or WP_063354032.1 or WP_089179076.1. KEGG R02124; MetaNetX MNXR103439.
- H2O + O2 + Tryptamine -> NH3 + H2O2 + Indoleacetaldehyde in the cytosol. Tryptamine:oxygen oxidoreductase(deaminating)(flavin-containing) (EC 1.4.3.4, 1.4.3.9), encoded by WP_006116456.1. KEGG R02173; MetaNetX MNXR104952.
- H2O + NAD + Indoleacetaldehyde <-> 2 H+ + NADH + Indoleacetate in the cytosol. Indole-3-acetaldehyde:NAD+ oxidoreductase (EC 1.2.1.3, 1.1.1.70), encoded by WP_006116615.1 or WP_063353568.1 or WP_089179393.1 or WP_089179531.1. KEGG R02678; MetaNetX MNXR95744.
- H+ + NADH + Propanal <-> NAD + Optal in the cytosol. Propane-1,3-diol:NAD+ 1-oxidoreductase (EC 1.1.1.1), encoded by WP_063353251.1 or WP_063354032.1 or WP_089179076.1. KEGG R02377; MetaNetX MNXR95727.
- H2O + O2 + Tyramine -> NH3 + H2O2 + 4-Hydroxyphenylacetaldehyde in the cytosol. Tyramine:oxygen oxidoreductase(deaminating)(flavin-containing) (EC 1.4.3.4, 1.4.3.9), encoded by WP_006116456.1. KEGG R02382; MetaNetX MNXR104996.
- NAD + Tyrosol <-> H+ + NADH + 4-Hydroxyphenylacetaldehyde in the cytosol. 4-Hydroxyphenylethanol:NAD+ oxidoreductase (EC 1.1.1.1), encoded by WP_063353251.1 or WP_063354032.1. KEGG R04304; MetaNetX MNXR108795.
- H2O + O2 + Aminoacetone -> NH3 + H2O2 + 2-Oxopropanal in the cytosol. Aminoacetone:oxygen oxidoreductase(deaminating)(flavin-containing) (EC 1.4.3.4, 1.4.3.9), encoded by WP_006116456.1. KEGG R02529; MetaNetX MNXR95149.
- H2O + O2 + Arterenol -> NH3 + H2O2 + 3,4-Dihydroxymandelaldehyde in the cytosol. 4-[(1R)-2-Amino-1-hydroxyethyl]-1,2-benzenediol:oxygen oxidoreductase(deaminating)(flavin-containing) (EC 1.4.3.4, 1.4.3.9), encoded by WP_006116456.1. KEGG R02532; MetaNetX MNXR94988.
- NAD + 3,4-Dihydroxyphenylethyleneglycol <-> H+ + NADH + 3,4-Dihydroxymandelaldehyde in the cytosol. 3,4-Dihydroxyphenylethyleneglycol:NAD+ oxidoreductase (EC 1.1.1.1), encoded by WP_063353251.1 or WP_063354032.1 or WP_089179076.1. KEGG R04880; MetaNetX MNXR94833.
- H2O + NAD + 3,4-Dihydroxymandelaldehyde <-> 2 H+ + NADH + Dihydroxymandelic acid in the cytosol. 3,4-Dihydroxymandelaldehyde:NAD+ oxidoreductase (EC 1.2.1.3, 1.1.1.70), encoded by WP_006116615.1 or WP_063353568.1 or WP_089179393.1 or WP_089179402.1 or WP_089179531.1. KEGG R04882; MetaNetX MNXR109188.
- H2O + NAD + 4-Aminobutanal -> 2 H+ + NADH + GABA in the cytosol. 4-aminobutanal:NAD+ 1-oxidoreductase (EC 1.2.1.19, 1.5.1.35), encoded by WP_006116615.1 or WP_063353568.1 or WP_089179393.1 or WP_089179402.1 or WP_089179531.1. KEGG R02549; MetaNetX MNXR95191.
- NAD + 2-phenylethanol <-> H+ + NADH + alpha-Tolualdehyde in the cytosol. Phenylethylalcohol:NAD+ oxidoreductase (EC 1.1.1.1), encoded by WP_063353251.1 or WP_063354032.1. KEGG R02611; MetaNetX MNXR95722.
- H2O + O2 + Phenethylamine -> NH3 + H2O2 + alpha-Tolualdehyde in the cytosol. Phenethylamine:oxygen oxidoreductase (deaminating) (EC 1.4.3.4, 1.4.3.9), encoded by WP_006116456.1. KEGG R02613; MetaNetX MNXR102461.
- H2O + O2 + Serotonin -> NH3 + H2O2 + 5-Hydroxyindoleacetaldehyde in the cytosol. 5-Hydroxytryptamine:oxygen oxidoreductase(deaminating)(flavin-containing) (EC 1.4.3.4, 1.4.3.9), encoded by WP_006116456.1. KEGG R02908; MetaNetX MNXR95082.
- H2O + NAD + 5-Hydroxyindoleacetaldehyde <-> 2 H+ + NADH + 5-Hydroxyindoleacetate in the cytosol. 5-Hydroxyindoleacetaldehyde:NAD+ oxidoreductase (EC 1.2.1.3, 1.1.1.70), encoded by WP_006116615.1 or WP_063353568.1 or WP_089179393.1 or WP_089179531.1. KEGG R04903; MetaNetX MNXR109205.
- H2O + O2 + L-Adrenaline -> H2O2 + 3,4-Dihydroxymandelaldehyde + Methanamine in the cytosol. 4-[(1R)-1-Hydroxy-2-(methylamino)ethyl]-1,2-benzenediol:oxygen oxidoreductase(deaminating)(flavin-containing) (EC 1.4.3.4, 1.4.3.9), encoded by WP_006116456.1. KEGG R02919; MetaNetX MNXR107825.
- H2O + NAD + 2-Propyn-1-al <-> 2 H+ + NADH + Propynoate in the cytosol. 2-Propyn-1-al:NAD+ oxidoreductase (EC 1.2.1.3, 1.1.1.70), encoded by WP_006116615.1 or WP_063353568.1 or WP_089179393.1 or WP_089179531.1. KEGG R02940; MetaNetX MNXR107839.
- 2 H2O + NAD + Glucurone -> 3 H+ + NADH + D-Glucarate in the cytosol. D-Glucuronolactone:NAD+ oxidoreductase (EC 1.2.1.3, 1.1.1.70), encoded by WP_006116615.1 or WP_063353568.1 or WP_089179393.1 or WP_089179531.1. KEGG R02957; MetaNetX MNXR95753.
- H2O + NAD + 4-Trimethylammoniobutanal <-> 2 H+ + NADH + gamma-butyrobetaine in the cytosol. 4-Trimethylammoniobutanal:NAD+ 1-oxidoreductase (EC 1.2.1.47), encoded by WP_006116615.1 or WP_063353568.1 or WP_089179393.1 or WP_089179402.1 or WP_089179531.1. KEGG R03283; MetaNetX MNXR108074.
- H2O + NAD + 3-Oxo-2-methylpropanoate <-> 2 H+ + NADH + Methylmalonate in the cytosol. (S)-Methylmalonate semialdehyde:NAD+ oxidoreductase (EC 1.2.1.3, 1.1.1.70), encoded by WP_006116615.1 or WP_063353568.1 or WP_089179393.1 or WP_089179531.1.
- H2O + O2 + N-Acetylputrescine -> NH3 + H2O2 + N4-Acetylaminobutanal in the cytosol. N-Acetylputrescine:oxygen oxidoreductase(deaminating)(flavin-containing) (EC 1.4.3.4, 1.4.3.9), encoded by WP_006116456.1. KEGG R04025; MetaNetX MNXR95900.
- H2O + NAD + N4-Acetylaminobutanal <-> 2 H+ + NADH + 4-Acetamidobutanoate in the cytosol. N4-Acetylaminobutanal:NAD+ oxidoreductase (EC 1.2.1.3, 1.1.1.70), encoded by WP_006116615.1 or WP_063353568.1 or WP_089179393.1 or WP_089179531.1. KEGG R05050; MetaNetX MNXR101805.
- H2O + NAD + Imidazole acetaldehyde <-> 2 H+ + NADH + 4-Imidazoleacetate in the cytosol. Imidazole acetaldehyde:NAD+ oxidoreductase (EC 1.2.1.3, 1.1.1.70), encoded by WP_006116615.1 or WP_063353568.1 or WP_089179393.1 or WP_089179531.1. KEGG R04065; MetaNetX MNXR95745.
- H2O + O2 + Dopamine -> NH3 + H2O2 + Protocatechuatealdehyde in the cytosol. 4-(2-Aminoethyl)-1,2-benzenediol:oxygen oxidoreductase(deaminating)(flavin-containing) (EC 1.4.3.4, 1.4.3.9), encoded by WP_006116456.1. KEGG R04300; MetaNetX MNXR94989.
- H2O + NAD + Protocatechuatealdehyde <-> 2 H+ + NADH + Homoprotocatechuate in the cytosol. 3,4-Dihydroxyphenylacetaldehyde:NAD+ oxidoreductase (EC 1.2.1.29), encoded by WP_006116615.1 or WP_063353568.1 or WP_089179393.1 or WP_089179402.1 or WP_089179531.1. KEGG R03300; MetaNetX MNXR94831.
- H2O + O2 + 3-Methylhistamine -> NH3 + H2O2 + Methylimidazoleacetaldehyde in the cytosol. N-Methylhistamine:oxygen oxidoreductase (deaminating) (copper-containing) (EC 1.4.3.4, 1.4.3.9), encoded by WP_006116456.1. KEGG R04674; MetaNetX MNXR109037.
- NAD + 5beta-Cholestane-3alpha,7alpha,26-triol <-> H+ + NADH + 3alpha,7alpha-Dihydroxy-5beta-cholestan-26-al in the cytosol. rxn03282 (EC 1.1.1.1), encoded by WP_063353251.1 or WP_063354032.1 or WP_089179076.1. KEGG R04805; MetaNetX MNXR109129.
- H2O + NAD + 3alpha,7alpha-Dihydroxy-5beta-cholestan-26-al <-> 2 H+ + NADH + 3alpha,7alpha-Dihydroxy-5beta-cholestanate in the cytosol. 3alpha,7alpha-Dihydroxy-5beta-cholestan-26-al:NAD+ oxidoreductase (EC 1.2.1.3, 1.1.1.70), encoded by WP_006116615.1 or WP_063353568.1 or WP_089179393.1 or WP_089179531.1. KEGG R04506; MetaNetX MNXR108934.
- H2O + O2 + 3-Methoxytyramine -> NH3 + H2O2 + 3-Methoxy-4-hydroxyphenylacetaldehyde in the cytosol. 3-Methoxytyramine:oxygen oxidoreductase (deaminating) (copper-containing) (EC 1.4.3.4, 1.4.3.9), encoded by WP_006116456.1. KEGG R04890; MetaNetX MNXR94931.
- H2O + O2 + L-Normetanephrine -> NH3 + H2O2 + 3-Methoxy-4-hydroxyphenylglycolaldehyde in the cytosol. L-Normetanephrine:oxygen oxidoreductase (deaminating) (copper-containing) (EC 1.4.3.4, 1.4.3.9), encoded by WP_006116456.1. KEGG R04893; MetaNetX MNXR109198.
- H2O + NAD + 3-Methoxy-4-hydroxyphenylglycolaldehyde <-> 2 H+ + NADH + Vanillylmandelic acid in the cytosol. 3-Methoxy-4-hydroxyphenylglycolaldehyde:NAD+ oxidoreductase (EC 1.2.1.3, 1.1.1.70), encoded by WP_006116615.1 or WP_063353568.1 or WP_089179393.1 or WP_089179402.1 or WP_089179531.1. KEGG R04891; MetaNetX MNXR109196.
- H2O + O2 + L-Metanephrine -> H2O2 + Methanamine + 3-Methoxy-4-hydroxyphenylglycolaldehyde in the cytosol. L-Metanephrine:oxygen oxidoreductase (deaminating) (flavin-containing) (EC 1.4.3.4, 1.4.3.9), encoded by WP_006116456.1. KEGG R04894; MetaNetX MNXR109199.
- O2 + 3-Hydroxykynurenamine -> NH3 + H2O2 + Quinoline-4,8-diol in the cytosol. 3-Hydroxykynurenamine:oxygen oxidoreductase(deaminating)(flavin-containing) (EC 1.4.3.4, 1.4.3.9), encoded by WP_006116456.1. KEGG R04907; MetaNetX MNXR94907.
- O2 + 5-Hydroxykynurenamine -> NH3 + H2O2 + Quinoline-4,6-diol in the cytosol. 5-Hydroxykynurenamine:oxygen oxidoreductase(deaminating)(flavin-containing) (EC 1.4.3.4, 1.4.3.9), encoded by WP_006116456.1.
- H2O + NAD + 2-Chloroethanal <-> 2 H+ + NADH + Chloroacetic acid in the cytosol. Chloroacetaldehyde:NAD+ oxidoreductase (EC 1.2.1.3, 1.1.1.70), encoded by WP_006116615.1 or WP_063353568.1 or WP_089179393.1 or WP_089179531.1. KEGG R05286; MetaNetX MNXR109457.
- NAD + Isoamyl alcohol <-> H+ + NADH + 3-Methylbutanal in the cytosol. 3-Methylbutanol:NAD(P) oxidoreductase (EC 1.1.1.1), encoded by WP_063353251.1 or WP_063354032.1 or WP_089179076.1. MetaNetX MNXR95720.
- H2O + NAD + Perillaldehyde <-> 2 H+ + NADH + Perillic acid in the cytosol. Aldehyde:NAD+ oxidoreductase (EC 1.2.1.3, 1.1.1.70), encoded by WP_006116615.1 or WP_063353568.1 or WP_089179393.1 or WP_089179531.1. KEGG R06366; MetaNetX MNXR110183.
- NAD + 1-Naphthalenemethanol <-> H+ + NADH + 1-Naphthaldehyde in the cytosol. 1-hydroxymethylnaphthalene:NAD+ oxidoreductase (EC 1.1.1.1), encoded by WP_063353251.1 or WP_063354032.1 or WP_089179076.1. KEGG R06917; MetaNetX MNXR110642.
- NAD + (2-Naphthyl)methanol <-> H+ + NADH + 2-Naphthaldehyde in the cytosol. (2-naphthyl)methanol:NAD+ oxidoreductase (EC 1.1.1.1), encoded by WP_063353251.1 or WP_063354032.1 or WP_089179076.1. KEGG R06927; MetaNetX MNXR110652.
- H+ + NADH + Chloral hydrate -> H2O + NAD + Trichloroethanol in the cytosol. Trichloroethanol:NAD+ oxidoreductase (EC 1.1.1.1), encoded by WP_063353251.1 or WP_063354032.1 or WP_089179076.1. KEGG R07105; MetaNetX MNXR110813.
- H2O + NAD + octanal <-> 2 H+ + NADH + octanoate in the cytosol. 1-octanal dehydrogenase (NAD+) (EC 1.2.1.3, 1.1.1.70), encoded by WP_006116615.1 or WP_063353568.1 or WP_089179393.1 or WP_089179531.1. MetaNetX MNXR95760.
- H2O + NAD + 1-Octanal <-> 2 H+ + NADH + octanoate in the cytosol. fatty aldehyde dehydrogenase (EC 1.2.1.3, 1.1.1.70), encoded by WP_006116615.1 or WP_063353568.1 or WP_089179393.1 or WP_089179531.1.
- H+ + NADH + Aldophosphamide <-> NAD + Alcophosphamide in the cytosol. alcophosphamide:NAD+ oxidoreductase (EC 1.1.1.1), encoded by WP_063353251.1 or WP_063354032.1 or WP_089179076.1. KEGG R08281; MetaNetX MNXR111836.
- NAD + 2-Phenyl-1,3-propanediol monocarbamate <-> H+ + NADH + 3-Carbamoyl-2-phenylpropionaldehyde in the cytosol. 2-phenyl-1,3-propanediol monocarbamate:NAD+ oxidoreductase (EC 1.1.1.1), encoded by WP_063353251.1 or WP_063354032.1 or WP_089179076.1. KEGG R08306; MetaNetX MNXR111858.
- NAD + 4-Hydroxy-5-phenyltetrahydro-1,3-oxazin-2-one <-> H+ + NADH + 5-Phenyl-1,3-oxazinane-2,4-dione in the cytosol. 4-hydroxy-5-phenyltetrahydro-1,3-oxazin-2-one:NAD+ oxidoreductase (EC 1.1.1.1), encoded by WP_063353251.1 or WP_063354032.1 or WP_089179076.1. KEGG R08310; MetaNetX MNXR111862.
- H2O + O2 + Didemethylcitalopram -> NH3 + H2O2 + Citalopram aldehyde in the cytosol. didemethylcitalopram:oxygen oxidoreductase(deaminating)(flavin-containing) (EC 1.4.3.4, 1.4.3.9), encoded by WP_006116456.1. KEGG R08348; MetaNetX MNXR97217.
- H2O + O2 + Citalopram -> H2O2 + Citalopram aldehyde + (CH3)2NH in the cytosol. Citalopram:oxygen oxidoreductase(deaminating)(flavin-containing) (EC 1.4.3.4, 1.4.3.9), encoded by WP_006116456.1. KEGG R08346; MetaNetX MNXR111897.
- H2O + O2 + Demethylcitalopram -> H2O2 + Methanamine + Citalopram aldehyde in the cytosol. Demethylcitalopram:oxygen oxidoreductase(deaminating)(flavin-containing) (EC 1.4.3.4, 1.4.3.9), encoded by WP_006116456.1. KEGG R08347; MetaNetX MNXR111898.
- NAD + trans-3-Chloro-2-propene-1-ol <-> H+ + NADH + 3-Chloroallyl aldehyde in the cytosol. trans-3-Chloro-2-propene-1-ol:NAD+ oxidoreductase (EC 1.1.1.1), encoded by WP_063353251.1 or WP_063354032.1 or WP_089179076.1. KEGG R05233; MetaNetX MNXR109409.
- NAD + cis-3-Chloro-2-propene-1-ol <-> H+ + NADH + cis-3-Chloroallyl aldehyde in the cytosol. cis-3-Chloro-2-propene-1-ol:NAD+ oxidoreductase (EC 1.1.1.1), encoded by WP_063353251.1 or WP_063354032.1 or WP_089179076.1. KEGG R05234; MetaNetX MNXR109410.
- H2O + NAD + 3-Butyn-1-al <-> 2 H+ + NADH + 3-Butynoate in the cytosol. 3-Butyn-1-al:NAD+ oxidoreductase (EC 1.2.1.3, 1.1.1.70), encoded by WP_006116615.1 or WP_063353568.1 or WP_089179393.1 or WP_089179531.1.

Genes: WP_006116615.1, WP_063353568.1, WP_089178719.1, WP_089179393.1, WP_089179531.1, WP_089179402.1, WP_063353251.1, WP_063354032.1, WP_089179076.1, WP_089178726.1, WP_006116456.1